AGORA 1.03 Actinomyces urogenitalis DSM 15434: Purine catabolism
Organism: Actinomyces urogenitalis DSM 15434
10 reactions and 8 genes.

1. 5aizc decarboxylase (5AIZCDC)
   5-amino-1-(5-phospho-D-ribosyl)imidazole-4-carboxylate + H+ → 5-amino-1-(5-phospho-D-ribosyl)imidazole + CO2  (cytosol)
   Genes: (g.1979.peg.505 and g.1979.peg.145) or g.1979.peg.145 or g.1979.peg.505

2. Adenosine Deaminase (ADA), EC 3.5.4.4
   Adenosine + H2O + H+ → Inosine + Ammonium  (cytosol)
   Genes: g.1979.peg.1138

3. Purine-Nucleoside Phosphorylase (Inosine) (PUNP5), EC 2.4.2.1, 2.4.2.15
   Inosine + phosphate ⇌ Hypoxanthine + alpha-D-Ribose 1-phosphate  (cytosol)
   Genes: g.1979.peg.1735 or g.1979.peg.1098 or g.1979.peg.730

4. Purine-Nucleoside Phosphorylase (Deoxyinosine) (PUNP6), EC 2.4.2.1, 2.4.2.4
   Deoxyinosine + phosphate ⇌ 2-Deoxy-D-ribose 1-phosphate + Hypoxanthine  (cytosol)
   Genes: g.1979.peg.1098 or g.1979.peg.730 or g.1979.peg.1735

5. Purine-Nucleoside Phosphorylase (Deoxyadenosine) (PUNP2), EC 2.4.2.1
   2-deoxyadenosine + phosphate ⇌ 2-Deoxy-D-ribose 1-phosphate + Adenine  (cytosol)
   Genes: g.1979.peg.1735 or g.1979.peg.1098 or g.1979.peg.730

6. Purine-Nucleoside Phosphorylase (Deoxyguanosine) (PUNP4), EC 2.4.2.1, 2.4.2.4
   Deoxyguanosine + phosphate ⇌ 2-Deoxy-D-ribose 1-phosphate + Guanine  (cytosol)
   Genes: g.1979.peg.1735 or g.1979.peg.1098 or g.1979.peg.730

7. Guanine Deaminase (GUAD), EC 3.5.4.3
   Guanine + H2O + H+ → Ammonium + Xanthine  (cytosol)
   Genes: g.1979.peg.1138

8. xanthine phosphoribosyltransferase (XPPT), EC 2.4.2.22, 2.4.2.8
   5-Phospho-alpha-D-ribose 1-diphosphate + Xanthine → Diphosphate + Xanthosine 5-phosphate  (cytosol)
   Genes: g.1979.peg.1820 or g.1979.peg.390

9. Purine-Nucleoside Phosphorylase (Guanosine) (PUNP3), EC 2.4.2.1, 2.4.2.15
   Guanosine + phosphate ⇌ Guanine + alpha-D-Ribose 1-phosphate  (cytosol)
   Genes: g.1979.peg.1735 or g.1979.peg.730 or g.1979.peg.1098

10. 5-Nucleotidase (IMP) (NTD11), EC 3.1.3.5, 3.1.3.99
   H2O + IMP → Inosine + phosphate  (cytosol)